One subsystem of Path2Models BMID000000141921, a genome-scale metabolic model of Butyrivibrio proteoclasticus (strain ATCC 51982 / DSM 14932 / B316): 21 reactions and 73 genes.
The model assigns no subsystems; reactions are grouped by the KEGG pathway of their KEGG reaction, so a group may be only a fragment of its pathway. Arrows are two-way because the pipeline did not curate directions.

reaction | equation | compartment | EC | gene rule | PMID
5-phosphoribosylamine:diphosphate phospho-alpha-D-ribosyltransferase (glutamate-amidating) | H2O + L-glutamine zwitterion + 5-phosphoribosyl diphosphate ⇌ diphosphate(3-) + 5-phosphonato-D-ribosylaminium(1-) + L-glutamate | intracellular | 2.4.2.14 | bpr_I1024 or bpr_I2213 or MetaCyc_GHKV_2238_MONOMER | -
hydrogen-carbonate:L-glutamine amido-ligase (ADP-forming, carbamate-phosphorylating) | H2O + 2 ATP + L-glutamine zwitterion + bicarbonate ⇌ 2 H(+) + carbamoyl phosphate(2-) + 2 ADP + L-glutamate + phosphate | intracellular | 6.3.5.5 | bpr_I0835 or bpr_I0836 or bpr_I1679 or bpr_I2540 or MetaCyc_GHKV_856_MONOMER or MetaCyc_GHKV_857_MONOMER or MetaCyc_GHKV_1706_MONOMER | -
carbamoyl-phosphate:L-aspartate carbamoyltransferase | H(+) + N-carbamoyl-L-aspartate(2-) + phosphate ⇌ carbamoyl phosphate(2-) + L-aspartate(1-) | intracellular | 2.1.3.2 | bpr_I1732 or bpr_I1733 or MetaCyc_GHKV_1760_MONOMER or MetaCyc_GHKV_1759_MONOMER | -
IMP:L-aspartate ligase (GDP-forming) | H(+) + IMP(2-) + L-aspartate(1-) + GTP ⇌ 2 H(+) + GDP(2-) + N(6)-(1,2-dicarboxylatoethyl)-AMP(4-) + phosphate | intracellular | 6.3.4.4 | bpr_I0792 or MetaCyc_GHKV_814_MONOMER | -
N6-(1,2-dicarboxyethyl)AMP AMP-lyase (fumarate-forming) | AMP + fumarate(2-) ⇌ N(6)-(1,2-dicarboxylatoethyl)-AMP(4-) | intracellular | 4.3.2.2 | bpr_I2212 or MetaCyc_GHKV_2237_MONOMER | -
L-aspartate:ammonia ligase (AMP-forming) | H(+) + diphosphate(3-) + AMP + L-asparagine zwitterion ⇌ NH4(+) + ATP + L-aspartate(1-) | intracellular | 6.3.1.1, 6.3.5.4 | bpr_I2160 or bpr_I0121 or bpr_I0360 or bpr_I0407 or bpr_I0433 or bpr_I0435 or bpr_I0712 or bpr_I1659 or bpr_I2380 or bpr_I2528 or bpr_I2532 or bpr_III189 or MetaCyc_GHKV_132_MONOMER or MetaCyc_GHKV_376_MONOMER or MetaCyc_GHKV_423_MONOMER or MetaCyc_GHKV_449_MONOMER or MetaCyc_GHKV_451_MONOMER or MetaCyc_GHKV_733_MONOMER or MetaCyc_GHKV_1686_MONOMER or MetaCyc_GHKV_2185_MONOMER or MetaCyc_GHKV_2406_MONOMER or MetaCyc_GHKV_2562_MONOMER or MetaCyc_GHKV_2566_MONOMER | -
L-aspartate:L-glutamine amido-ligase (AMP-forming) | H2O + ATP + L-glutamine zwitterion + L-aspartate(1-) ⇌ H(+) + diphosphate(3-) + AMP + L-asparagine zwitterion + L-glutamate | intracellular | 6.3.5.4 | bpr_I0121 or bpr_I0360 or bpr_I0407 or bpr_I0433 or bpr_I0435 or bpr_I0712 or bpr_I1659 or bpr_I2380 or bpr_I2528 or bpr_I2532 or bpr_I2160 or bpr_III189 or bpr_I0124 or bpr_I0947 or bpr_I1306 or MetaCyc_GHKV_132_MONOMER or MetaCyc_GHKV_376_MONOMER or MetaCyc_GHKV_423_MONOMER or MetaCyc_GHKV_449_MONOMER or MetaCyc_GHKV_451_MONOMER or MetaCyc_GHKV_733_MONOMER or MetaCyc_GHKV_1686_MONOMER or MetaCyc_GHKV_2406_MONOMER or MetaCyc_GHKV_2562_MONOMER or MetaCyc_GHKV_2566_MONOMER | -
L-Asparagine amidohydrolase | NH4(+) + L-aspartate(1-) ⇌ L-asparagine zwitterion + H2O | intracellular | 3.5.1.1, 3.5.1.38, 3.5.5.4 | bpr_III189 or bpr_I0121 or bpr_I0360 or bpr_I0407 or bpr_I0433 or bpr_I0435 or bpr_I0712 or bpr_I1659 or bpr_I2160 or bpr_I2380 or bpr_I2528 or bpr_I2532 or MetaCyc_GHKV_3616_MONOMER | -
L-Aspartate:2-oxoglutarate aminotransferase | oxaloacetate + L-glutamate ⇌ 2-oxoglutarate + L-aspartate(1-) | intracellular | 2.6.1.1 | bpr_I2631 or MetaCyc_GHKV_2666_MONOMER or MetaCyc_GHKV_2870_MONOMER | -
L-Glutamate:NADP+ oxidoreductase (transaminating) | H(+) + 2-oxoglutarate + L-glutamine zwitterion + NADPH ⇌ NADP(+) + 2 L-glutamate | intracellular | 1.4.1.13 | bpr_I0124 or bpr_I0947 or bpr_I1306 or bpr_I2129 or bpr_I2631 or bpr_I0121 or bpr_I0360 or bpr_I0407 or bpr_I0433 or bpr_I0435 or bpr_I0712 or bpr_I1659 or bpr_I2380 or bpr_I2528 or bpr_I2532 or MetaCyc_GHKV_134_MONOMER or MetaCyc_GHKV_135_MONOMER or MetaCyc_GHKV_971_MONOMER or MetaCyc_GHKV_1061_MONOMER or MetaCyc_GHKV_1331_MONOMER | -
L-glutamate:NAD+ oxidoreductase (transaminating) | H(+) + NADH(2-) + 2-oxoglutarate + L-glutamine zwitterion ⇌ NAD(+) + 2 L-glutamate | intracellular | 1.4.1.14 | bpr_I0124 or bpr_I0947 or bpr_I1306 or bpr_I2129 or bpr_I2631 or bpr_I0121 or bpr_I0360 or bpr_I0407 or bpr_I0433 or bpr_I0435 or bpr_I0712 or bpr_I1659 or bpr_I2380 or bpr_I2528 or bpr_I2532 or MetaCyc_GHKV_134_MONOMER or MetaCyc_GHKV_135_MONOMER | -
L-Glutamate:NADP+ oxidoreductase (deaminating) | H2O + NADP(+) + L-glutamate ⇌ H(+) + NH4(+) + 2-oxoglutarate + NADPH | intracellular | 1.4.1.13, 1.4.1.2, 1.4.1.3, 1.4.1.4 | bpr_I2129 or bpr_I0124 or bpr_I0947 or bpr_I1306 or bpr_I2631 or MetaCyc_GHKV_134_MONOMER or MetaCyc_GHKV_135_MONOMER or MetaCyc_GHKV_971_MONOMER or MetaCyc_GHKV_1061_MONOMER or MetaCyc_GHKV_1331_MONOMER | -
L-glutamate:NAD+ oxidoreductase (deaminating) | H2O + NAD(+) + L-glutamate ⇌ H(+) + NADH(2-) + NH4(+) + 2-oxoglutarate | intracellular | 1.4.1.2, 1.4.1.3, 1.4.1.4 | bpr_I2129 or bpr_I0124 or bpr_I0947 or bpr_I1306 or bpr_I2631 or MetaCyc_GHKV_2153_MONOMER | -
L-Alanine:2-oxoglutarate aminotransferase | pyruvate + L-glutamate ⇌ 2-oxoglutarate + L-alanine zwitterion | intracellular | 2.6.1.2 | bpr_I2631 | -
L-Glutamate:ammonia ligase (ADP-forming) | H(+) + L-glutamine zwitterion + ADP + phosphate ⇌ NH4(+) + ATP + L-glutamate | intracellular | 6.3.1.2 | bpr_I0122 or bpr_I2337 or bpr_I2610 or MetaCyc_GHKV_2645_MONOMER or MetaCyc_GHKV_133_MONOMER or MetaCyc_GHKV_2363_MONOMER | -
L-glutamine:D-fructose-6-phosphate isomerase (deaminating) | L-glutamine zwitterion + beta-D-fructofuranose 6-phosphate(2-) ⇌ 2-ammonio-2-deoxy-D-glucopyranose 6-phosphate(1-) + L-glutamate | intracellular | 2.6.1.16 | bpr_I0826 or bpr_I2269 or bpr_I0238 or bpr_III028 or MetaCyc_GHKV_847_MONOMER or MetaCyc_GHKV_2294_MONOMER | -
L-Glutamine amidohydrolase | H2O + L-glutamine zwitterion ⇌ NH4(+) + L-glutamate | intracellular | 1.4.1.13, 1.4.7.1, 3.5.1.2, 3.5.1.38, 4.3.3.6, 6.3.5.4, 6.3.5.5 | bpr_I0122 or bpr_I2337 or bpr_I2610 or MetaCyc_GHKV_134_MONOMER or MetaCyc_GHKV_135_MONOMER or MetaCyc_GHKV_132_MONOMER or MetaCyc_GHKV_376_MONOMER or MetaCyc_GHKV_423_MONOMER or MetaCyc_GHKV_449_MONOMER or MetaCyc_GHKV_451_MONOMER or MetaCyc_GHKV_733_MONOMER or MetaCyc_GHKV_856_MONOMER or MetaCyc_GHKV_857_MONOMER or MetaCyc_GHKV_971_MONOMER or MetaCyc_GHKV_1061_MONOMER or MetaCyc_GHKV_1331_MONOMER or MetaCyc_GHKV_1686_MONOMER or MetaCyc_GHKV_1706_MONOMER or MetaCyc_GHKV_2406_MONOMER or MetaCyc_GHKV_2562_MONOMER or MetaCyc_GHKV_2566_MONOMER | -
Carbon-dioxide:ammonia ligase (ADP-forming,carbamate-phosphorylating) | 3 H(+) + carbamoyl phosphate(2-) + 2 ADP + phosphate ⇌ CO(2) + NH4(+) + H2O + 2 ATP | intracellular | 6.3.4.16 | bpr_I0197 | -
L-Citrulline:L-aspartate ligase (AMP-forming) | H(+) + diphosphate(3-) + AMP + (N(omega)-L-arginino)succinate(1-) ⇌ L-citrulline zwitterion + ATP + L-aspartate(1-) | intracellular | 6.3.4.5 | bpr_I1814 or MetaCyc_GHKV_1839_MONOMER | -
N-Acetyl-L-aspartate amidohydrolase | H2O + N-acetyl-L-aspartate(2-) ⇌ acetate + L-aspartate(1-) | intracellular | 3.5.1.15 | MetaCyc_GHKV_2778_MONOMER | -
2-(Nomega-L-arginino)succinate arginine-lyase (fumarate-forming) | L-argininium(1+) + fumarate(2-) ⇌ (N(omega)-L-arginino)succinate(1-) | intracellular | 4.3.2.1 | bpr_I1665 or MetaCyc_GHKV_1692_MONOMER | -

Genes: bpr_I1024, bpr_I2213, MetaCyc_GHKV_2238_MONOMER, bpr_I2212, MetaCyc_GHKV_2237_MONOMER, bpr_I0792, MetaCyc_GHKV_814_MONOMER, bpr_I0835, bpr_I0836, bpr_I1679, bpr_I2540, MetaCyc_GHKV_856_MONOMER, MetaCyc_GHKV_857_MONOMER, MetaCyc_GHKV_1706_MONOMER, bpr_I1732, bpr_I1733, MetaCyc_GHKV_1760_MONOMER, MetaCyc_GHKV_1759_MONOMER, bpr_I2160, bpr_I0121, bpr_I0360, bpr_I0407, bpr_I0433, bpr_I0435, bpr_I0712, bpr_I1659, bpr_I2380, bpr_I2528, bpr_I2532, bpr_III189, MetaCyc_GHKV_132_MONOMER, MetaCyc_GHKV_376_MONOMER, MetaCyc_GHKV_423_MONOMER, MetaCyc_GHKV_449_MONOMER, MetaCyc_GHKV_451_MONOMER, MetaCyc_GHKV_733_MONOMER, MetaCyc_GHKV_1686_MONOMER, MetaCyc_GHKV_2185_MONOMER, MetaCyc_GHKV_2406_MONOMER, MetaCyc_GHKV_2562_MONOMER, MetaCyc_GHKV_2566_MONOMER, bpr_I0124, bpr_I0947, bpr_I1306, MetaCyc_GHKV_3616_MONOMER, bpr_I2631, MetaCyc_GHKV_2666_MONOMER, MetaCyc_GHKV_2870_MONOMER, bpr_I1814, MetaCyc_GHKV_1839_MONOMER, bpr_I1665, MetaCyc_GHKV_1692_MONOMER, bpr_I2129, MetaCyc_GHKV_134_MONOMER, MetaCyc_GHKV_135_MONOMER, MetaCyc_GHKV_971_MONOMER, MetaCyc_GHKV_1061_MONOMER, MetaCyc_GHKV_1331_MONOMER, bpr_I0122, bpr_I2337, bpr_I2610, MetaCyc_GHKV_2645_MONOMER, MetaCyc_GHKV_133_MONOMER, MetaCyc_GHKV_2363_MONOMER, bpr_I0826, bpr_I2269, bpr_I0238, bpr_III028, MetaCyc_GHKV_847_MONOMER, MetaCyc_GHKV_2294_MONOMER, MetaCyc_GHKV_2153_MONOMER, bpr_I0197, MetaCyc_GHKV_2778_MONOMER

Subsystem: Alanine, aspartate and glutamate metabolism